Sulfur cycle - Vagococcus luciliae
KEGG pathway vlc01320
Organism: Vagococcus luciliae (Prokaryotes > Bacteria > Bacilli > Vagococcus)
Derived from the reference map by orthology, which does not show that the pathway is active here.
Class: Pathway map

Sulfur is one of the six most common chemical elements CHNOPS that constitute living organisms. This map shows a biogeochemical cycle of sulfur compounds and how different microorganisms are responsible for chemical transformations under different environments including atmospheric, hydrospheric and lithospheric environments. Details of chemical reactions and responsible enzymes are shown in map00920 for Sulfur metabolism. Here chemical transformations are represented by KEGG modules, including sulfur reduction from elemental sulfur to hydrogen sulfide by sulfur-reducing bacteria and archaea, sulfide oxidation from hydrogen sulfide to elemental sulfur by sulfur-oxidizing phototrophs, sulfur oxidataion from thiosulfate to sulfate by sulfur-oxidizing chemotrophs, dissimilatory sulfate reduction by sulfate-reducing bacteria and archaea, and assimilatory sulfate reduction by both prokaryotes and eukaryotes excluding animals.

Reactions
  Hydrogen sulfide => L-Cysteine. O-Acetyl-L-serine + Hydrogen sulfide <=> L-Cysteine + Acetate (R00897, EC 2.5.1.47). Catalysed by cysteine synthase: cysK (G314FT_02670).

Modules complete in this genome
  Cysteine biosynthesis, serine => cysteine (M00021)
